One subsystem of Male whole body metabolic reconstruction, Harvetta. (Digital-Metabolic-Twin-Centre/gpuGEM), a genome-scale metabolic model of Homo sapiens: 280 reactions and 100 genes (part 12 of 58).

(continued) and NSF and ATP5MC1 and ATP5PD and ATP5PF and ATP5MF and ATP5ME and ATP5PB) or (ATP5MG and NSF and ATP5MC1 and ATP5MF and ATP5PD and ATP5PF and ATP5ME and ATP5PB) or (ATP5MG and NSF and ATP5PD and ATP5PF and ATP5MC2 and ATP5PB and ATP5MF and ATP5ME) or (NSF and ATP5MF and ATP5PB and ATP5PD and ATP5PF and ATP5ME and ATP5MC3 and ATP5MG) or (ATP5MG and ATP5MC2 and NSF and ATP5PD and ATP5MF and ATP5PB and ATP5PF and ATP5ME) or (NSF and ATP5MF and ATP5PB and ATP5PD and ATP5ME and ATP5MC3 and ATP5MG and ATP5PF) or (ATP5MC2 and NSF and ATP5PB and ATP5PD and ATP5ME and ATP5MG and ATP5MF and ATP5PF) or (ATP5MC3 and NSF and ATP5MF and ATP5PB and ATP5PD and ATP5ME and ATP5MG and ATP5PF) or (NSF and ATP5PD and ATP5PF and ATP5ME and ATP5MC3 and ATP5PB and ATP5MG and ATP5MF) or (NSF and ATP5PB and ATP5PF and ATP5PD and ATP5ME and ATP5MC3 and ATP5MG and ATP5MF) or (ATP5MG and NSF and ATP5PD and ATP5MF and ATP5PB and ATP5PF and ATP5MC1 and ATP5ME) or (NSF and ATP5MF and ATP5PB and ATP5PD and ATP5MC1 and ATP5ME and ATP5MG and ATP5PF) or (NSF and ATP5MF and ATP5PB and ATP5PD and ATP5ME and ATP5MG and ATP5PF and ATP5MC3) or (ATP5MG and NSF and ATP5PD and ATP5PF and ATP5MC2 and ATP5MF and ATP5ME and ATP5PB) or (ATP5MG and NSF and ATP5MC1 and ATP5MF and ATP5PB and ATP5PD and ATP5PF and ATP5ME) or (ATP5MG and ATP5MC2 and NSF and ATP5PD and ATP5PF and ATP5MF and ATP5ME and ATP5PB) or (NSF and ATP5PB and ATP5PD and ATP5PF and ATP5ME and ATP5MG and ATP5MC2 and ATP5MF) or (ATP5MG and NSF and ATP5PD and ATP5MF and ATP5PF and ATP5MC2 and ATP5PB and ATP5ME) or (ATP5MC3 and NSF and ATP5PD and ATP5ME and ATP5PB and ATP5MG and ATP5MF and ATP5PF) or (ATP5MG and ATP5MC2 and NSF and ATP5PD and ATP5MF and ATP5PF and ATP5PB and ATP5ME) or (NSF and ATP5PB and ATP5PD and ATP5ME and ATP5MG and ATP5MF and ATP5MC3 and ATP5PF) or (ATP5MC2 and NSF and ATP5PB and ATP5PD and ATP5PF and ATP5ME and ATP5MG and ATP5MF) or (ATP5MG and NSF and ATP5PD and ATP5MF and ATP5PF and ATP5MC3 and ATP5ME and ATP5PB) or (NSF and ATP5PB and ATP5PD and ATP5ME and ATP5MG and ATP5PF and ATP5MC3 and ATP5MF) or (ATP5MG and NSF and ATP5PD and ATP5MF and ATP5PB and ATP5PF and ATP5ME and ATP5MC3) or (ATP5MG and NSF and ATP5PD and ATP5MF and ATP5PB and ATP5PF and ATP5ME and ATP5MC3) or (ATP5MC3 and NSF and ATP5PB and ATP5PD and ATP5ME and ATP5MG and ATP5PF and ATP5MF) or (ATP5MC3 and ATP5MG and NSF and ATP5PD and ATP5MF and ATP5PB and ATP5PF and ATP5ME) or (NSF and ATP5PB and ATP5PD and ATP5MC1 and ATP5ME and ATP5MG and ATP5MF and ATP5PF) or (ATP5MG and NSF and ATP5PD and ATP5MF and ATP5MC3 and ATP5PF and ATP5ME and ATP5PB) or (NSF and ATP5PD and ATP5PF and ATP5ME and ATP5MC3 and ATP5PB and ATP5MG and ATP5MF) or (ATP5MG and NSF and ATP5PD and ATP5MF and ATP5PB and ATP5MC3 and ATP5PF and ATP5ME) or (ATP5MG and NSF and ATP5PD and ATP5PF and ATP5MF and ATP5ME and ATP5MC3 and ATP5PB) or (NSF and ATP5PB and ATP5PD and ATP5ME and ATP5MC3 and ATP5MG and ATP5MF and ATP5PF) or (ATP5MG and ATP5MC2 and NSF and ATP5PD and ATP5PB and ATP5PF and ATP5MF and ATP5ME) or (NSF and ATP5PF and ATP5PB and ATP5PD and ATP5MC1 and ATP5ME and ATP5MG and ATP5MF) or (ATP5MC3 and NSF and ATP5PD and ATP5PF and ATP5ME and ATP5PB and ATP5MG and ATP5MF) or (ATP5MG and ATP5MC2 and NSF and ATP5PD and ATP5MF and ATP5PF and ATP5ME and ATP5PB) or (ATP5MG and NSF and ATP5PD and ATP5PB and ATP5MF and ATP5MC3 and ATP5PF and ATP5ME) or (ATP5MG and NSF and ATP5PD and ATP5MF and ATP5PB and ATP5PF and ATP5MC3 and ATP5ME) or (NSF and ATP5PB and ATP5PD and ATP5PF and ATP5ME and ATP5MG and ATP5MC2 and ATP5MF) or (ATP5MG and NSF and ATP5PD and ATP5PB and ATP5MF and ATP5MC2 and ATP5PF and ATP5ME) or (ATP5MC3 and ATP5MG and NSF and ATP5PD and ATP5MF and ATP5PF and ATP5ME and ATP5PB) or (NSF and ATP5MF and ATP5PD and ATP5ME and ATP5PB and ATP5MG and ATP5MC2 and ATP5PF) or (NSF and ATP5PB and ATP5PD and ATP5PF and ATP5MC1 and ATP5ME and ATP5MG and ATP5MF) or (ATP5MC2 and NSF and ATP5MF and ATP5PB and ATP5PD and ATP5ME and ATP5MG and ATP5PF) or (ATP5MC3 and ATP5MG and NSF and ATP5PD and ATP5PB and ATP5PF and ATP5MF and ATP5ME) or (ATP5MC3 and ATP5MG and NSF and ATP5PD and ATP5MF and ATP5PF and ATP5ME and ATP5PB) or (ATP5MG and NSF and ATP5PD and ATP5PB and ATP5MF and ATP5MC1 and ATP5PF and ATP5ME) or (ATP5MG and NSF and ATP5PD and ATP5MF and ATP5MC2 and ATP5PB and ATP5PF and ATP5ME) or (ATP5MG and NSF and ATP5MC1 and ATP5PD and ATP5PB and ATP5MF and ATP5PF and ATP5ME) or (ATP5MC3 and ATP5MG and NSF and ATP5PD and ATP5MF and ATP5PB and ATP5PF and ATP5ME) or (ATP5MG and NSF and ATP5MC1 and ATP5PD and ATP5MF and ATP5PB and ATP5PF and ATP5ME) or (ATP5MG and NSF and ATP5PD and ATP5MF and ATP5PB and ATP5PF and ATP5MC1 and ATP5ME) or (ATP5MG and NSF and ATP5PD and ATP5MF and ATP5PF and ATP5ME and ATP5MC3 and ATP5PB) or (ATP5MC2 and NSF and ATP5PB and ATP5PD and ATP5PF and ATP5ME and ATP5MG and ATP5MF) or (ATP5MG and NSF and ATP5MC1 and ATP5PD and ATP5PB and ATP5MF and ATP5PF and ATP5ME) or (NSF and ATP5MF and ATP5PB and ATP5PD and ATP5ME and ATP5MC3 and ATP5MG and ATP5PF) or (NSF and ATP5PB and ATP5PD and ATP5ME and ATP5MC3 and ATP5MG and ATP5PF and ATP5MF) or (ATP5MG and NSF and ATP5MC1 and ATP5PB and ATP5PD and ATP5PF and ATP5MF and ATP5ME) or (ATP5MC3 and ATP5MG and NSF and ATP5PD and ATP5PB and ATP5PF and ATP5MF and ATP5ME) or (ATP5MG and NSF and ATP5PD and ATP5MF and ATP5PF and ATP5MC1 and ATP5ME and ATP5PB) or (ATP5MG and NSF and ATP5MC1 and ATP5PB and ATP5MF and ATP5PD and ATP5PF and ATP5ME) or (ATP5MC3 and NSF and ATP5MF and ATP5PD and ATP5PF and ATP5ME and ATP5PB and ATP5MG) or (ATP5MG and NSF and ATP5PD and ATP5PB and ATP5PF and ATP5MF and ATP5MC3 and ATP5ME) or (ATP5MG and NSF and ATP5PD and ATP5MF and ATP5PF and ATP5MC1 and ATP5ME and ATP5PB) or (ATP5MG and NSF and ATP5PD and ATP5PB and ATP5MF and ATP5PF and ATP5ME and ATP5MC3) or (ATP5MG and NSF and ATP5PD and ATP5MF and ATP5MC2 and ATP5PF and ATP5ME and ATP5PB) or (NSF and ATP5PB and ATP5PD and ATP5ME and ATP5MG and ATP5MC2 and ATP5MF and ATP5PF) or (NSF and ATP5MF and ATP5PB and ATP5PD and ATP5PF and ATP5ME and ATP5MG and ATP5MC3) or (ATP5MG and NSF and ATP5PD and ATP5PB and ATP5MF and ATP5MC2 and ATP5PF and ATP5ME) or (ATP5MC2 and NSF and ATP5MF and ATP5PB and ATP5PD and ATP5PF and ATP5ME and ATP5MG) or (NSF and ATP5MF and ATP5PB and ATP5PD and ATP5MC1 and ATP5ME and ATP5MG and ATP5PF) or (NSF and ATP5MF and ATP5PF and ATP5PD and ATP5ME and ATP5PB and ATP5MG and ATP5MC2) or (ATP5MG and NSF and ATP5MC1 and ATP5PD and ATP5MF and ATP5PF and ATP5ME and ATP5PB) or (ATP5MG and NSF and ATP5MC1 and ATP5PD and ATP5PF and ATP5MF and ATP5ME and ATP5PB) or (ATP5MG and NSF and ATP5PD and ATP5PF and ATP5MF and ATP5MC1 and ATP5ME and ATP5PB) or (ATP5MG and NSF and ATP5PD and ATP5MF and ATP5MC1 and ATP5PF and ATP5ME and ATP5PB) or (ATP5MG and NSF and ATP5MC1 and ATP5PD and ATP5PF and ATP5MF and ATP5ME and ATP5PB) or (ATP5MC2 and NSF and ATP5PD and ATP5ME and ATP5PB and ATP5MG and ATP5PF and ATP5MF) or (ATP5MG and NSF and ATP5PD and ATP5MF and ATP5PB and ATP5MC1 and ATP5PF and ATP5ME) or (NSF and ATP5PD and ATP5ME and ATP5MC3 and ATP5PB and ATP5MG and ATP5MF and ATP5PF) or (ATP5MG and NSF and ATP5PD and ATP5MF and ATP5PB and ATP5PF and ATP5MC3 and ATP5ME) or (ATP5MG and ATP5MC2 and NSF and ATP5PD and ATP5PB and ATP5MF and ATP5PF and ATP5ME) or (ATP5MG and NSF and ATP5PD and ATP5PB and ATP5MF and ATP5PF and ATP5MC3 and ATP5ME) or (ATP5MG and NSF and ATP5PD and ATP5PF and ATP5MF and ATP5MC3 and ATP5ME and ATP5PB) or (ATP5MG and ATP5MC2 and NSF and ATP5PD and ATP5MF and ATP5PB and ATP5PF and ATP5ME) or (ATP5MC3 and NSF and ATP5MF and ATP5PB and ATP5PD and ATP5PF and ATP5ME and ATP5MG) or (ATP5MG and NSF and ATP5PD and ATP5PB and ATP5PF and ATP5MF and ATP5ME and ATP5MC3) or (ATP5MC3 and NSF and ATP5PB and ATP5PD and ATP5ME and ATP5MG and ATP5MF and ATP5PF) or (ATP5MC3 and ATP5MG and NSF and ATP5PD and ATP5MF and ATP5PB and ATP5PF and ATP5ME) or (ATP5MC2 and NSF and ATP5PD and ATP5ME and ATP5PB and ATP5MG and ATP5MF and ATP5PF) or (NSF and ATP5PB and ATP5PD and ATP5MC1 and ATP5ME and ATP5MG and ATP5PF and ATP5MF) or (NSF and ATP5MF and ATP5PD and ATP5ME and ATP5MC3 and ATP5PB and ATP5MG and ATP5PF) or (ATP5MG and NSF and ATP5PD and ATP5MC2 and ATP5MF and ATP5PF and ATP5ME and ATP5PB) or (NSF and ATP5PF and ATP5PB and ATP5PD and ATP5ME and ATP5MG and ATP5MC3 and ATP5MF) or (ATP5MG and NSF and ATP5PD and ATP5PB and ATP5PF and ATP5MC2 and ATP5MF and ATP5ME) or (ATP5MC3 and ATP5MG and NSF and ATP5PD and ATP5MF and ATP5PF and ATP5ME and ATP5PB) or (ATP5MG and NSF and ATP5MC1 and ATP5MF and ATP5PB and ATP5PD and ATP5PF and ATP5ME) or (ATP5MC3 and ATP5MG and NSF and ATP5PD and ATP5MF and ATP5PF and ATP5ME and ATP5PB) or (ATP5MC3 and NSF and ATP5MF and ATP5PD and ATP5ME and ATP5PB and ATP5MG and ATP5PF) or (ATP5MG and ATP5MC2 and NSF and ATP5PD and ATP5PB and ATP5MF and ATP5PF and ATP5ME) or (NSF and ATP5MF and ATP5PD and ATP5ME and ATP5MC3 and ATP5PB and ATP5MG and ATP5PF) or (NSF and ATP5MF and ATP5PD and ATP5MC1 and ATP5ME and ATP5PB and ATP5MG and ATP5PF) or (NSF and ATP5MF and ATP5PD and ATP5MC1 and ATP5ME and ATP5PB and ATP5MG and ATP5PF) or (NSF and ATP5PB and ATP5PD and ATP5ME and ATP5MG and ATP5MF and ATP5MC3 and ATP5PF) or (ATP5MG and NSF and ATP5PD and ATP5MF and ATP5PF and ATP5PB and ATP5ME and ATP5MC3) or (ATP5MG and NSF and ATP5PD and ATP5MF and ATP5PB and ATP5PF and ATP5ME and ATP5MC3) or (ATP5MG and NSF and ATP5PD and ATP5PB and ATP5MF and ATP5PF and ATP5ME and ATP5MC3) or (NSF and ATP5PB and ATP5PD and ATP5MC1 and ATP5ME and ATP5MG and ATP5MF and ATP5PF) or (ATP5MG and NSF and ATP5MC1 and ATP5PD and ATP5PB and ATP5PF and ATP5MF and ATP5ME) or (ATP5MC2 and NSF and ATP5MF and ATP5PD and ATP5ME and ATP5PB and ATP5MG and ATP5PF) or (NSF and ATP5PB and ATP5PD and ATP5ME and ATP5MC3 and ATP5MG and ATP5MF and ATP5PF) or (ATP5MG and NSF and ATP5PD and ATP5PF and ATP5MF and ATP5PB and ATP5MC1 and ATP5ME) or (NSF and ATP5PB and ATP5PD and ATP5PF and ATP5ME and ATP5MC3 and ATP5MG and ATP5MF) or (NSF and ATP5PD and ATP5ME and ATP5PB and ATP5MG and ATP5MC2 and ATP5MF and ATP5PF) or (NSF and ATP5MF and ATP5PB and ATP5PD and ATP5ME and ATP5MG and ATP5PF and ATP5MC3) or (ATP5MG and ATP5MC2 and NSF and ATP5PD and ATP5MF and ATP5PF and ATP5ME and ATP5PB) or (ATP5MG and NSF and ATP5PD and ATP5PF and ATP5MF and ATP5MC2 and ATP5ME and ATP5PB) or (NSF and ATP5PB and ATP5PD and ATP5MC1 and ATP5ME and ATP5MG and ATP5MF and ATP5PF) or (NSF and ATP5MF and ATP5PB and ATP5PD and ATP5PF and ATP5ME and ATP5MG and ATP5MC2) or (ATP5MG and NSF and ATP5PD and ATP5MF and ATP5PB and ATP5MC3 and ATP5PF and ATP5ME) or (ATP5MC3 and NSF and ATP5PD and ATP5PF and ATP5ME and ATP5PB and ATP5MG and ATP5MF) or (NSF and ATP5MF and ATP5PB and ATP5PD and ATP5PF and ATP5ME and ATP5MC3 and ATP5MG) or (NSF and ATP5MF and ATP5PD and ATP5ME and ATP5PB and ATP5MG and ATP5MC2 and ATP5PF) or (ATP5MG and NSF and ATP5MC1 and ATP5MF and ATP5PD and ATP5PF and ATP5ME and ATP5PB) or (ATP5MG and ATP5MC2 and NSF and ATP5PD and ATP5MF and ATP5PB and ATP5PF and ATP5ME) or (ATP5MG and NSF and ATP5PD and ATP5PB and ATP5MF and ATP5MC3 and ATP5PF and ATP5ME) or (ATP5MG and ATP5MC2 and NSF and ATP5PD and ATP5PB and ATP5PF and ATP5MF and ATP5ME) or (ATP5MC3 and NSF and ATP5PB and ATP5PD and ATP5ME and ATP5MG and ATP5MF and ATP5PF) or (ATP5MG and NSF and ATP5MC1 and ATP5PD and ATP5PB and ATP5MF and ATP5PF and ATP5ME) or (ATP5MG and NSF and ATP5MC1 and ATP5PD and ATP5MF and ATP5PB and ATP5PF and ATP5ME) or (ATP5MG and NSF and ATP5MC1 and ATP5PB and ATP5MF and ATP5PD and ATP5PF and ATP5ME) or (ATP5MG and NSF and ATP5PD and ATP5PB and ATP5MC2 and ATP5PF and ATP5MF and ATP5ME) or (NSF and ATP5PB and ATP5PF and ATP5PD and ATP5ME and ATP5MG and ATP5MC2 and ATP5MF) or (ATP5MC3 and ATP5MG and NSF and ATP5PD and ATP5MF and ATP5PF and ATP5ME and ATP5PB) or (ATP5MC3 and ATP5MG and NSF and ATP5PD and ATP5PB and ATP5MF and ATP5PF and ATP5ME) or (ATP5MG and NSF and ATP5PD and ATP5PF and ATP5PB and ATP5MF and ATP5ME and ATP5MC3) or (ATP5MC2 and NSF and ATP5PF and ATP5PB and ATP5PD and ATP5ME and ATP5MG and ATP5MF) or (NSF and ATP5MF and ATP5PD and ATP5MC1 and ATP5ME and ATP5PB and ATP5MG and ATP5PF) or (ATP5MG and NSF and ATP5MC1 and ATP5MF and ATP5PF and ATP5PB and ATP5PD and ATP5ME) or (NSF and ATP5PF and ATP5PB and ATP5PD and ATP5ME and ATP5MG and ATP5MC2 and ATP5MF) or (ATP5MG and NSF and ATP5MC1 and ATP5PD and ATP5MF and ATP5PF and ATP5ME and ATP5PB) or (ATP5MG and NSF and ATP5PD and ATP5PF and ATP5PB and ATP5MF and ATP5MC1 and ATP5ME) or (ATP5MG and NSF and ATP5MC1 and ATP5PD and ATP5MF and ATP5PB and ATP5PF and ATP5ME) or (ATP5MC3 and ATP5MG and NSF and ATP5PD and ATP5MF and ATP5PF and ATP5ME and ATP5PB) or (ATP5MC3 and ATP5MG and NSF and ATP5PD and ATP5PB and ATP5MF and ATP5PF and ATP5ME)or (ATP5MG and NSF and ATP5PD and ATP5PF and ATP5MF and ATP5MC3 and ATP5ME and ATP5PB) or (NSF and ATP5PB and ATP5PD and ATP5ME and ATP5MC3 and ATP5MG and ATP5MF and ATP5PF) or (ATP5MG and NSF and ATP5PD and ATP5MF and ATP5MC2 and ATP5PF and ATP5ME and ATP5PB) or (ATP5MG and NSF and ATP5MC1 and ATP5PD and ATP5MF and ATP5PB and ATP5PF and ATP5ME) or (ATP5MG and NSF and ATP5MC1 and ATP5PB and ATP5PD and ATP5MF and ATP5PF and ATP5ME) or (ATP5MG and NSF and ATP5PD and ATP5MF and ATP5PF and ATP5ME and ATP5MC3 and ATP5PB) or (ATP5MC3 and ATP5MG and NSF and ATP5PD and ATP5MF and ATP5PF and ATP5ME and ATP5PB) or (ATP5MC2 and NSF and ATP5MF and ATP5PB and ATP5PD and ATP5ME and ATP5MG and ATP5PF) or (NSF and ATP5PD and ATP5ME and ATP5PB and ATP5MG and ATP5MC2 and ATP5PF and ATP5MF) or (ATP5MG and NSF and ATP5PD and ATP5MF and ATP5PF and ATP5MC1 and ATP5ME and ATP5PB) or (ATP5MG and NSF and ATP5MC1 and ATP5PD and ATP5MF and ATP5PF and ATP5ME and ATP5PB) or (ATP5MG and NSF and ATP5PD and ATP5MF and ATP5PF and ATP5ME and ATP5MC3 and ATP5PB) or (ATP5MG and NSF and ATP5PD and ATP5MC2 and ATP5PB and ATP5MF and ATP5PF and ATP5ME) or (ATP5MC3 and NSF and ATP5PB and ATP5PF and ATP5PD and ATP5ME and ATP5MG and ATP5MF) or (ATP5MG and NSF and ATP5MC1 and ATP5PD and ATP5MF and ATP5PF and ATP5ME and ATP5PB) or (ATP5MC3 and NSF and ATP5PB and ATP5PD and ATP5PF and ATP5ME and ATP5MG and ATP5MF) or (ATP5MC2 and NSF and ATP5PD and ATP5ME and ATP5PB and ATP5MG and ATP5PF and ATP5MF) or (ATP5MG and NSF and ATP5PD and ATP5MF and ATP5PB and ATP5PF and ATP5ME and ATP5MC3) or (ATP5MG and NSF and ATP5PD and ATP5MF and ATP5MC2 and ATP5PF and ATP5ME and ATP5PB) or (ATP5MG and ATP5MC2 and NSF and ATP5PD and ATP5MF and ATP5PF and ATP5ME and ATP5PB) or (ATP5MG and NSF and ATP5PD and ATP5MF and ATP5PB and ATP5PF and ATP5MC1 and ATP5ME) or (NSF and ATP5PB and ATP5PD and ATP5PF and ATP5ME and ATP5MG and ATP5MF and ATP5MC3) or (ATP5MG and NSF and ATP5PD and ATP5PB and ATP5MF and ATP5PF and ATP5ME and ATP5MC3) or (ATP5MC2 and NSF and ATP5PF and ATP5PD and ATP5ME and ATP5PB and ATP5MG and ATP5MF) or (NSF and ATP5PB and ATP5PD and ATP5ME and ATP5MC3 and ATP5MG and ATP5PF and ATP5MF) or (ATP5MG and ATP5MC2 and NSF and ATP5PD and ATP5PB and ATP5MF and ATP5PF and ATP5ME) or (ATP5MG and ATP5MC2 and NSF and ATP5PD and ATP5MF and ATP5PB and ATP5PF and ATP5ME) or (ATP5MG and NSF and ATP5PD and ATP5PF and ATP5MF and ATP5MC1 and ATP5ME and ATP5PB) or (ATP5MG and NSF and ATP5MC1 and ATP5PD and ATP5MF and ATP5PF and ATP5ME and ATP5PB) or (ATP5MG and NSF and ATP5MC1 and ATP5MF and ATP5PB and ATP5PD and ATP5PF and ATP5ME) or (NSF and ATP5PB and ATP5PD and ATP5ME and ATP5MG and ATP5PF and ATP5MC3 and ATP5MF) or (ATP5MG and NSF and ATP5MC1 and ATP5PD and ATP5MF and ATP5PB and ATP5PF and ATP5ME) or (NSF and ATP5PD and ATP5ME and ATP5PB and ATP5MG and ATP5MC2 and ATP5PF and ATP5MF) or (ATP5MC3 and ATP5MG and NSF and ATP5PD and ATP5PF and ATP5PB and ATP5MF and ATP5ME) or (ATP5MG and NSF and ATP5MC1 and ATP5PB and ATP5MF and ATP5PD and ATP5PF and ATP5ME) or (NSF and ATP5PB and ATP5PD and ATP5PF and ATP5ME and ATP5MC3 and ATP5MG and ATP5MF) or (NSF and ATP5PF and ATP5PB and ATP5PD and ATP5MC1 and ATP5ME and ATP5MG and ATP5MF) or (ATP5MG and NSF and ATP5PD and ATP5MF and ATP5PB and ATP5PF and ATP5MC2 and ATP5ME) or (ATP5MG and NSF and ATP5PD and ATP5PF and ATP5MF and ATP5PB and ATP5MC3 and ATP5ME) or (ATP5MG and NSF and ATP5PD and ATP5MF and ATP5PB and ATP5PF and ATP5MC3 and ATP5ME) or (NSF and ATP5PD and ATP5PF and ATP5ME and ATP5PB and ATP5MG and ATP5MF and ATP5MC3) or (NSF and ATP5MF and ATP5PD and ATP5ME and ATP5PB and ATP5MG and ATP5MC2 and ATP5PF) or (NSF and ATP5MF and ATP5PF and ATP5PB and ATP5PD and ATP5ME and ATP5MG and ATP5MC3) or (NSF and ATP5PB and ATP5PD and ATP5ME and ATP5MG and ATP5MC2 and ATP5PF and ATP5MF) or (ATP5MC2 and NSF and ATP5MF and ATP5PB and ATP5PD and ATP5ME and ATP5MG and ATP5PF) or (ATP5MC3 and NSF and ATP5PB and ATP5PF and ATP5PD and ATP5ME and ATP5MG and ATP5MF) or (NSF and ATP5PB and ATP5PD and ATP5MC1 and ATP5ME and ATP5MG and ATP5MF and ATP5PF) or (ATP5MG and NSF and ATP5PD and ATP5PB and ATP5PF and ATP5MF and ATP5MC1 and ATP5ME) or (NSF and ATP5PB and ATP5PD and ATP5ME and ATP5MG and ATP5MC2 and ATP5MF and ATP5PF) or (NSF and ATP5MF and ATP5PB and ATP5PD and ATP5MC1 and ATP5ME and ATP5MG and ATP5PF) or (ATP5MG and NSF and ATP5PD and ATP5MF and ATP5PF and ATP5MC3 and ATP5ME and ATP5PB) or (NSF and ATP5PD and ATP5ME and ATP5PB and ATP5MG and ATP5MC2 and ATP5MF and ATP5PF) or (ATP5MG and NSF and ATP5PD and ATP5PB and ATP5PF and ATP5MF and ATP5MC1 and ATP5ME) or (ATP5MG and NSF and ATP5MC1 and ATP5MF and ATP5PB and ATP5PD and ATP5PF and ATP5ME) or (NSF and ATP5MF and ATP5PB and ATP5PD and ATP5ME and ATP5MG and ATP5PF and ATP5MC3) or (NSF and ATP5PB and ATP5PD and ATP5MC1 and ATP5ME and ATP5MG and ATP5MF and ATP5PF) or (ATP5MG and NSF and ATP5MC1 and ATP5MF and ATP5PF and ATP5PD and ATP5ME and ATP5PB) or (ATP5MG and NSF and ATP5PD and ATP5PB and ATP5MC2 and ATP5MF and ATP5PF and ATP5ME) or (NSF and ATP5PB and ATP5PD and ATP5PF and ATP5ME and ATP5MG and ATP5MF and ATP5MC3) or (ATP5MC2 and NSF and ATP5PF and ATP5PD and ATP5ME and ATP5PB and ATP5MG and ATP5MF) or (ATP5MG and NSF and ATP5MC1 and ATP5MF and ATP5PB and ATP5PD and ATP5PF and ATP5ME) or (NSF and ATP5PB and ATP5PD and ATP5ME and ATP5MC3 and ATP5MG and ATP5MF and ATP5PF) or (NSF and ATP5PB and ATP5PD and ATP5MC1 and ATP5ME and ATP5MG and ATP5PF and ATP5MF) or (ATP5MG and NSF and ATP5PD and ATP5MF and ATP5PF and ATP5ME and ATP5MC3 and ATP5PB) or (ATP5MG and NSF and ATP5PD and ATP5MC2 and ATP5MF and ATP5PF and ATP5ME and ATP5PB) or (ATP5MG and NSF and ATP5MC1 and ATP5PD and ATP5MF and ATP5PF and ATP5ME and ATP5PB) or (NSF and ATP5PB and ATP5PD and ATP5ME and ATP5MG and ATP5MC2 and ATP5MF and ATP5PF) or (NSF and ATP5MF and ATP5PF and ATP5PD and ATP5ME and ATP5MC3 and ATP5PB and ATP5MG) or (ATP5MC3 and NSF and ATP5PF and ATP5PB and ATP5PD and ATP5ME and ATP5MG and ATP5MF) or (NSF and ATP5PB and ATP5PD and ATP5ME and ATP5MG and ATP5PF and ATP5MC3 and ATP5MF) or (ATP5MC3 and NSF and ATP5PD and ATP5ME and ATP5PB and ATP5MG and ATP5PF and ATP5MF) or (ATP5MG and NSF and ATP5MC1 and ATP5PD and ATP5MF and ATP5PB and ATP5PF and ATP5ME) or (ATP5MG and ATP5MC2 and NSF and ATP5PD and ATP5PB and ATP5MF and ATP5PF and ATP5ME) or (ATP5MG and ATP5MC2 and NSF and ATP5PD and ATP5MF and ATP5PF and ATP5ME and ATP5PB) or (ATP5MC2 and NSF and ATP5PB and ATP5PD and ATP5ME and ATP5MG and ATP5PF and ATP5MF) or (NSF and ATP5MF and ATP5PF and ATP5PD and ATP5MC1 and ATP5ME and ATP5PB and ATP5MG) or (ATP5MG and NSF and ATP5PD and ATP5MF and ATP5PF and ATP5MC3 and ATP5ME and ATP5PB) or (ATP5MG and ATP5MC2 and NSF and ATP5PD and ATP5MF and ATP5PB and ATP5PF and ATP5ME) or (ATP5MG and ATP5MC2 and NSF and ATP5PD and ATP5PB and ATP5PF and ATP5MF and ATP5ME) or (ATP5MC3 and ATP5MG and NSF and ATP5PD and ATP5PB and ATP5MF and ATP5PF and ATP5ME) or (ATP5MC3 and NSF and ATP5MF and ATP5PB and ATP5PD and ATP5ME and ATP5MG and ATP5PF) or (NSF and ATP5PB and ATP5PD and ATP5ME and ATP5MC3 and ATP5MG and ATP5PF and ATP5MF) or (NSF and ATP5PF and ATP5PD and ATP5ME and ATP5PB and ATP5MG and ATP5MC3 and ATP5MF) or (ATP5MC2 and NSF and ATP5PD and ATP5PF and ATP5ME and ATP5PB and ATP5MG and ATP5MF) or (ATP5MG and NSF and ATP5PD and ATP5MF and ATP5PB and ATP5PF and ATP5MC3 and ATP5ME) or (NSF and ATP5MF and ATP5PB and ATP5PF and ATP5PD and ATP5ME and ATP5MG and ATP5MC3) or (NSF and ATP5PD and ATP5ME and ATP5PB and ATP5MG and ATP5PF and ATP5MC3 and ATP5MF) or (ATP5MG and NSF and ATP5PD and ATP5MF and ATP5PB and ATP5MC1 and ATP5PF and ATP5ME) or (ATP5MC2 and NSF and ATP5MF and ATP5PB and ATP5PD and ATP5ME and ATP5MG and ATP5PF) or (ATP5MG and NSF and ATP5PD and ATP5PB and ATP5MF and ATP5PF and ATP5ME and ATP5MC3) or (NSF and ATP5MF and ATP5PB and ATP5PD and ATP5ME and ATP5MG and ATP5MC2 and ATP5PF) or (NSF and ATP5PB and ATP5PD and ATP5ME and ATP5MG and ATP5MC3 and ATP5MF and ATP5PF) or (ATP5MG and NSF and ATP5PD and ATP5MF and ATP5MC2 and ATP5PB and ATP5PF and ATP5ME) or (ATP5MG and NSF and ATP5PD and ATP5PF and ATP5MF and ATP5MC1 and ATP5ME and ATP5PB) or (ATP5MG and NSF and ATP5MC1 and ATP5PD and ATP5PF and ATP5MF and ATP5PB and ATP5ME) or (NSF and ATP5MF and ATP5PD and ATP5PF and ATP5ME and ATP5MC3 and ATP5PB and ATP5MG) or (ATP5MG and NSF and ATP5MC1 and ATP5PD and ATP5MF and ATP5PB and ATP5PF and ATP5ME) or (ATP5MG and NSF and ATP5PD and ATP5MF and ATP5PB and ATP5PF and ATP5ME and ATP5MC3) or (NSF and ATP5PD and ATP5PF and ATP5ME and ATP5PB and ATP5MG and ATP5MC2 and ATP5MF) or (ATP5MC2 and NSF and ATP5MF and ATP5PD and ATP5ME and ATP5PB and ATP5MG and ATP5PF) or (ATP5MG and NSF and ATP5MC1 and ATP5MF and ATP5PB and ATP5PD and ATP5PF and ATP5ME) or (ATP5MC3 and NSF and ATP5PB and ATP5PD and ATP5ME and ATP5MG and ATP5PF and ATP5MF) or (ATP5MG and NSF and ATP5PD and ATP5PB and ATP5MF and ATP5PF and ATP5ME and ATP5MC3) or (ATP5MG and NSF and ATP5PD and ATP5MF and ATP5MC1 and ATP5PF and ATP5ME and ATP5PB) or (ATP5MG and ATP5MC2 and NSF and ATP5PD and ATP5MF and ATP5PB and ATP5PF and ATP5ME) or (ATP5MG and NSF and ATP5PD and ATP5MF and ATP5PF and ATP5ME and ATP5MC3 and ATP5PB) or (ATP5MC2 and NSF and ATP5PB and ATP5PD and ATP5ME and ATP5MG and ATP5MF and ATP5PF) or (ATP5MC3 and NSF and ATP5PB and ATP5PD and ATP5ME and ATP5MG and ATP5MF and ATP5PF) or (ATP5MC3 and NSF and ATP5MF and ATP5PD and ATP5ME and ATP5PB and ATP5MG and ATP5PF) or (ATP5MG and NSF and ATP5MC1 and ATP5PF and ATP5MF and ATP5PB and ATP5PD and ATP5ME) or (ATP5MG and NSF and ATP5MC1 and ATP5MF and ATP5PD and ATP5PF and ATP5ME and ATP5PB) or (NSF and ATP5MF and ATP5PF and ATP5PB and ATP5PD and ATP5ME and ATP5MC3 and ATP5MG) or (ATP5MG and NSF and ATP5MC1 and ATP5PD and ATP5PB and ATP5PF and ATP5MF and ATP5ME) or (NSF and ATP5PF and ATP5PB and ATP5PD and ATP5ME and ATP5MC3 and ATP5MG and ATP5MF) or (ATP5MG and NSF and ATP5PD and ATP5MC2 and ATP5PB and ATP5PF and ATP5MF and ATP5ME) or (ATP5MG and NSF and ATP5PD and ATP5MF and ATP5PB and ATP5PF and ATP5ME and ATP5MC3) or (ATP5MC3 and NSF and ATP5MF and ATP5PB and ATP5PD and ATP5PF and ATP5ME and ATP5MG) or (NSF and ATP5MF and ATP5PB and ATP5PF and ATP5PD and ATP5ME and ATP5MC3 and ATP5MG) or (ATP5MG and NSF and ATP5PD and ATP5MF and ATP5PB and ATP5PF and ATP5MC3 and ATP5ME) or (ATP5MC3 and ATP5MG and NSF and ATP5PD and ATP5PF and ATP5MF and ATP5ME and ATP5PB) or (ATP5MG and NSF and ATP5PD and ATP5PB and ATP5PF and ATP5MF and ATP5MC1 and ATP5ME) or (NSF and ATP5MF and ATP5PB and ATP5PD and ATP5ME and ATP5MG and ATP5PF and ATP5MC3) or (ATP5MG and NSF and ATP5MC1 and ATP5PD and ATP5PB and ATP5PF and ATP5MF and ATP5ME) or (NSF and ATP5PB and ATP5PD and ATP5PF and ATP5ME and ATP5MG and ATP5MC2 and ATP5MF) or (NSF and ATP5PD and ATP5PF and ATP5MC1 and ATP5ME and ATP5PB and ATP5MG and ATP5MF) or (NSF and ATP5PD and ATP5ME and ATP5PB and ATP5MG and ATP5MC2 and ATP5MF and ATP5PF) or (ATP5MC2 and NSF and ATP5PB and ATP5PD and ATP5ME and ATP5MG and ATP5MF and ATP5PF) or (ATP5MC3 and ATP5MG and NSF and ATP5PD and ATP5MF and ATP5PF and ATP5ME and ATP5PB) or (ATP5MG and NSF and ATP5MC1 and ATP5PB and ATP5PF and ATP5MF and ATP5PD and ATP5ME) or (ATP5MG and NSF and ATP5MC1 and ATP5PD and ATP5MF and ATP5PB and ATP5PF and ATP5ME) or (ATP5MG and NSF and ATP5PD and ATP5PB and ATP5PF and ATP5MF and ATP5MC3 and ATP5ME) or (NSF and ATP5PB and ATP5PD and ATP5ME and ATP5MG and ATP5MC2 and ATP5PF and ATP5MF) or (ATP5MG and NSF and ATP5PD and ATP5MF and ATP5MC2 and ATP5PF and ATP5ME and ATP5PB) or (NSF and ATP5MF and ATP5PB and ATP5PD and ATP5ME and ATP5MC3 and ATP5MG and ATP5PF) or (NSF and ATP5MF and ATP5PD and ATP5ME and ATP5MC3 and ATP5PB and ATP5MG and ATP5PF) or (NSF and ATP5MF and ATP5PF and ATP5PD and ATP5ME and ATP5PB and ATP5MG and ATP5MC3) or (ATP5MG and NSF and ATP5PD and ATP5PB and ATP5PF and ATP5MF and ATP5MC2 and ATP5ME) or (ATP5MC3 and NSF and ATP5PD and ATP5ME and ATP5PB and ATP5MG and ATP5MF and ATP5PF) or (ATP5MG and ATP5MC2 and NSF and ATP5PD and ATP5MF and ATP5PB and ATP5PF and ATP5ME) or (NSF and ATP5PB and ATP5PD and ATP5ME and ATP5MC3 and ATP5MG and ATP5MF and ATP5PF) or (ATP5MG and NSF and ATP5PD and ATP5MF and ATP5MC2 and ATP5PB and ATP5PF and ATP5ME) or (ATP5MC3 and ATP5MG and NSF and ATP5PD and ATP5PB and ATP5PF and ATP5MF and ATP5ME) or (ATP5MC3 and ATP5MG and NSF and ATP5PD and ATP5PF and ATP5MF and ATP5ME and ATP5PB) or (ATP5MG and NSF and ATP5PD and ATP5PB and ATP5MF and ATP5PF and ATP5MC1 and ATP5ME) or (NSF and ATP5PB and ATP5PD and ATP5PF and ATP5MC1 and ATP5ME and ATP5MG and ATP5MF) or (ATP5MC2 and NSF and ATP5PD and ATP5ME and ATP5PB and ATP5MG and ATP5MF and ATP5PF) or (ATP5MC2 and NSF and ATP5MF and ATP5PB and ATP5PD and ATP5ME and ATP5MG and ATP5PF) or (ATP5MG and NSF and ATP5PD and ATP5PB and ATP5MF and ATP5MC1 and ATP5PF and ATP5ME) or (ATP5MG and NSF and ATP5MC1 and ATP5MF and ATP5PB and ATP5PF and ATP5PD and ATP5ME) or (ATP5MC3 and ATP5MG and NSF and ATP5PD and ATP5PF and ATP5MF and ATP5PB and ATP5ME) or (NSF and ATP5PB and ATP5PD and ATP5ME and ATP5MG and ATP5MC2 and ATP5MF and ATP5PF)or (ATP5MC3 and ATP5MG and NSF and ATP5PD and ATP5PB and ATP5PF and ATP5MF and ATP5ME) or (ATP5MG and NSF and ATP5PD and ATP5MF and ATP5PF and ATP5ME and ATP5MC3 and ATP5PB) or (NSF and ATP5PB and ATP5PF and ATP5PD and ATP5MC1 and ATP5ME and ATP5MG and ATP5MF) or (ATP5MG and NSF and ATP5MC1 and ATP5PD and ATP5MF and ATP5PF and ATP5ME and ATP5PB) or (ATP5MG and NSF and ATP5PD and ATP5MF and ATP5PB and ATP5PF and ATP5MC1 and ATP5ME) or (NSF and ATP5MF and ATP5PB and ATP5PD and ATP5MC1 and ATP5ME and ATP5MG and ATP5PF) or (ATP5MG and ATP5MC2 and NSF and ATP5PD and ATP5PB and ATP5MF and ATP5PF and ATP5ME)) and (ATP5PO and ATP5MGL and DMAC2L)

56. "NADH Dehydrogenase, Mitochondrial", EC 1.6.99.3
   5 Hydrogen Ion [mitochondrion] + NADH [mitochondrion] + Ubiquinone-1 [mitochondrion] → NAD [mitochondrion] + QH2 [mitochondrion] + 4 Hydrogen Ion [compartment i]
   Genes: (NDUFB9 and NDUFS2 and NDUFS1 and NDUFA6 and NDUFA12 and NDUFB3 and NDUFB4 and NDUFS6 and NDUFC2 and NDUFA3 and NDUFA1 and NDUFS7 and NDUFS8 and NDUFB6 and NDUFC1 and NDUFA10 and NDUFS5 and NDUFB10 and MT-ND3 and TUSC3 and NDUFS3 and MT-ND6 and MT-ND4L and NDUFB1 and NDUFA7 and NDUFV1 and NDUFA5 and MT-ND4 and COXFA4 and NDUFA13 and NDUFB8 and NDUFA9 and NDUFA11 and NDUFB5 and NDUFS4 and NDUFB7 and MT-ND2 and NDUFA2 and NDUFA8 and NDUFB2 and MT-ND1 and NDUFV3 and NDUFAB1 and NDUFV2 and MT-ND5) or (NDUFB9 and NDUFS2 and NDUFS1 and NDUFA12 and NDUFA6 and NDUFB3 and NDUFB4 and NDUFS6 and NDUFA3 and NDUFC2 and NDUFA1 and NDUFS7 and NDUFS8 and TUSC3 and NDUFC1 and NDUFV3 and NDUFA10 and NDUFS5 and NDUFB10 and MT-ND3 and NDUFS3 and MT-ND6 and NDUFB6 and MT-ND4L and NDUFB1 and NDUFA7 and NDUFA5 and NDUFV1 and MT-ND4 and COXFA4 and NDUFA13 and NDUFB8 and NDUFA9 and NDUFA11 and NDUFB5 and NDUFS4 and MT-ND2 and NDUFB7 and NDUFA2 and NDUFA8 and NDUFB2 and NDUFAB1 and MT-ND1 and MT-ND5 and NDUFV2) or (NDUFB9 and NDUFS2 and NDUFS1 and NDUFA12 and NDUFA6 and NDUFB3 and NDUFB4 and NDUFS6 and NDUFC2 and NDUFA3 and NDUFS7 and NDUFA1 and NDUFS8 and TUSC3 and NDUFB6 and NDUFC1 and NDUFA10 and NDUFS5 and NDUFB10 and MT-ND3 and NDUFS3 and MT-ND6 and MT-ND4L and NDUFB1 and NDUFA7 and NDUFA5 and NDUFV1 and MT-ND4 and COXFA4 and NDUFA13 and NDUFB8 and NDUFA9 and NDUFB5 and NDUFA11 and NDUFS4 and MT-ND2 and NDUFB7 and NDUFA2 and NDUFA8 and NDUFB2 and NDUFV3 and NDUFAB1 and MT-ND1 and MT-ND5 and NDUFV2) or (NDUFB9 and NDUFS2 and NDUFS1 and NDUFA6 and NDUFA12 and NDUFB3 and NDUFB4 and NDUFS6 and NDUFC2 and NDUFA3 and NDUFS7 and NDUFA1 and NDUFS8 and NDUFC1 and NDUFA10 and NDUFS5 and MT-ND3 and NDUFB10 and NDUFS3 and TUSC3 and MT-ND6 and NDUFB6 and MT-ND4L and NDUFB1 and NDUFA7 and NDUFV1 and NDUFA5 and MT-ND4 and COXFA4 and NDUFA13 and NDUFB8 and NDUFA9 and NDUFB5 and NDUFA11 and NDUFS4 and NDUFB7 and MT-ND2 and NDUFA2 and NDUFA8 and NDUFB2 and NDUFAB1 and MT-ND1 and NDUFV3 and NDUFV2 and MT-ND5) or (NDUFB9 and NDUFS2 and NDUFS1 and NDUFA12 and NDUFA6 and NDUFB3 and NDUFB4 and NDUFS6 and NDUFA3 and NDUFC2 and NDUFA1 and NDUFS7 and NDUFS8 and NDUFC1 and NDUFV3 and NDUFA10 and NDUFS5 and NDUFB10 and MT-ND3 and NDUFS3 and TUSC3 and MT-ND6 and MT-ND4L and NDUFB6 and NDUFB1 and NDUFA7 and NDUFV1 and NDUFA5 and MT-ND4 and COXFA4 and NDUFA13 and NDUFB8 and NDUFA9 and NDUFA11 and NDUFB5 and NDUFS4 and NDUFB7 and MT-ND2 and NDUFA2 and NDUFA8 and NDUFB2 and NDUFAB1 and MT-ND1 and MT-ND5 and NDUFV2) or (NDUFB9 and NDUFS2 and NDUFS1 and NDUFA12 and NDUFA6 and NDUFB3 and NDUFB4 and NDUFS6 and NDUFA3 and NDUFC2 and NDUFS7 and NDUFA1 and NDUFS8 and NDUFB6 and NDUFC1 and NDUFV3 and NDUFA10 and NDUFS5 and MT-ND3 and NDUFB10 and NDUFS3 and TUSC3 and MT-ND6 and MT-ND4L and NDUFB1 and NDUFA7 and NDUFV1 and NDUFA5 and MT-ND4 and COXFA4 and NDUFA13 and NDUFB8 and NDUFA9 and NDUFA11 and NDUFB5 and NDUFS4 and NDUFB7 and MT-ND2 and NDUFA2 and NDUFA8 and NDUFB2 and MT-ND1 and NDUFAB1 and NDUFV2 and MT-ND5) or (NDUFB9 and NDUFS2 and NDUFS1 and NDUFA6 and NDUFA12 and NDUFB3 and NDUFB4 and NDUFS6 and NDUFC2 and NDUFA3 and NDUFA1 and NDUFS7 and NDUFS8 and TUSC3 and NDUFC1 and NDUFA10 and NDUFS5 and MT-ND3 and NDUFB10 and NDUFS3 and MT-ND6 and NDUFB6 and MT-ND4L and NDUFB1 and NDUFA7 and NDUFV1 and NDUFA5 and MT-ND4 and COXFA4 and NDUFA13 and NDUFB8 and NDUFA9 and NDUFB5 and NDUFA11 and NDUFS4 and NDUFB7 and MT-ND2 and NDUFA2 and NDUFA8 and NDUFB2 and MT-ND1 and NDUFV3 and NDUFAB1 and MT-ND5 and NDUFV2) or (NDUFB9 and NDUFS2 and NDUFS1 and NDUFA6 and NDUFA12 and NDUFB3 and NDUFB4 and NDUFS6 and NDUFC2 and NDUFA3 and NDUFS7 and NDUFA1 and NDUFS8 and TUSC3 and NDUFB6 and NDUFC1 and NDUFV3 and NDUFA10 and NDUFS5 and MT-ND3 and NDUFB10 and NDUFS3 and MT-ND6 and MT-ND4L and NDUFB1 and NDUFA7 and NDUFA5 and NDUFV1 and MT-ND4 and COXFA4 and NDUFA13 and NDUFB8 and NDUFA9 and NDUFB5 and NDUFA11 and NDUFS4 and NDUFB7 and MT-ND2 and NDUFA2 and NDUFA8 and NDUFB2 and NDUFAB1 and MT-ND1 and MT-ND5 and NDUFV2 and NDUFB11)

57. "Cytochrome C Oxidase, Mitochondrial Complex Iv"
   Oxygen [mitochondrion] + 8 Hydrogen Ion [mitochondrion] + 4 Ferrocytochrome C [mitochondrion] → 2 Water [mitochondrion] + 4 Ferricytochrome C [mitochondrion] + 4 Hydrogen Ion [compartment i]
   Genes: (UQCRC1 and UQCRH and MT-CYB and UQCR11 and UQCR10 and UQCRC2 and CYC1 and UQCRFS1 and UQCRQ and UQCRB and COX6A1 and COX7A2 and COX6B1 and COX7C and COX4I1 and COX7B and COX5B and COX6A2 and COX6C and COX7B2 and COX8A and COX5A and COX8C) or (UQCRC1 and UQCRH and UQCR10 and UQCR11 and MT-CYB and UQCRC2 and UQCRFS1 and CYC1 and UQCRQ and UQCRB and COX6A1 and COX7A2 and COX6B1 and COX7C and COX4I1 and COX7B and COX5B and COX6A2 and COX6C and COX7B2 and COX8A and COX5A and COX8C)

58. Glycerophosphate Shuttle for Trasnfer of Reducing Equivalents
   FAD + Glycerol 3-phosphate → FADH + Dihydroxyacetone phosphate  (mitochondrion)

59. Complex Ii Reaction for Respiratory Chain
   FADH + Ubiquinone-1 → FAD + QH2  (mitochondrion)
   Genes: (ETFDH and ETFB and ETFA) or (ETFB and ETFA)

60. Inorganic Diphosphatase, EC 3.6.1.1
   Water + Pyrophosphate → Hydrogen Ion + 2 Phosphate  (mitochondrion)
   Genes: PPA2 or PPA2 or PPA2 or PPA2

61. "Ubiquinol-6 Cytochrome C Reductase, Complex Iii"
   2 Hydrogen Ion [mitochondrion] + 2 Ferricytochrome C [mitochondrion] + QH2 [mitochondrion] → Ubiquinone-1 [mitochondrion] + 2 Ferrocytochrome C [mitochondrion] + 4 Hydrogen Ion [compartment i]
   Genes: (UQCRC1 and UQCRH and MT-CYB and UQCR10 and UQCR11 and UQCRC2 and UQCRFS1 and CYC1 and UQCRQ and UQCRB) or (UQCRC1 and UQCRH and MT-CYB and UQCR10 and UQCR11 and UQCRC2 and CYC1 and UQCRFS1 and UQCRQ and UQCRB)

62. "Cytochrome C Oxidase, Mitochondrial Complex Iv"
   Oxygen [mitochondrion] + 7.92 Hydrogen Ion [mitochondrion] + 4 Ferrocytochrome C [mitochondrion] → 1.96 Water [mitochondrion] + 4 Ferricytochrome C [mitochondrion] + 0.02 Superoxide [mitochondrion] + 4 Hydrogen Ion [compartment i]
   Genes: COX8A and COX7A2 and COX5B and COX4I1 and COX8C and COX7A2L and COX7C and MT-CO1 and COX7B and COX6A2 and COX6C and MT-CO2 and COX5A and COX6B2 and MT-CO3 and COX7B2 and COX7A1 and COX6B1 and COX4I2 and COX6A1

Subsystem: Oxidative phosphorylation